Reactions with no subsystem in Deinococcus deserti (strain VCD115 / DSM 17065 / LMG 22923) (part 4 of 6)
Subsystem of Path2Models BMID000000140386, a genome-scale metabolic model of Deinococcus deserti (strain VCD115 / DSM 17065 / LMG 22923). It holds 843 reactions and 681 genes.

reaction | equation | compartment | EC | gene rule | PMID
plastocyanin:ferredoxin oxidoreductase (light-dependent) | reduced ferredoxin + an oxidized plastocyanin <=> oxidized ferredoxin + hnu + a reduced plastocyanin | intracellular | 1.97.1.12 | - | -
3-succinoylsemialdehyde-pyridine dehydrogenase | 2 H(+) + NADPH + 4-oxo-4-(pyridin-3-yl)butanoate <=> 4-oxo-4-(pyridin-3-yl)butanal + H2O + NADP(+) | intracellular | 1.2.1.83 | - | -
pesudooxynicotine oxidase | H2O + dioxygen + pseudooxynicotine <=> 4-oxo-4-(pyridin-3-yl)butanal + hydrogen peroxide + methylammonium | intracellular | 1.4.3.24 | - | -
MNXR32099_i | H(+) + NADPH + precorrin-6A <=> NADP(+) + precorrin-6B | intracellular | 1.3.1.54 | MetaCyc_GHOM_3452_MONOMER | -
NADPH2:quinone oxidoreductase | a quinone + NADPH <=> NADP(+) + semiquinone | intracellular | 1.6.5.5 | MetaCyc_GHOM_3497_MONOMER or MetaCyc_GHOM_1090_MONOMER or MetaCyc_GHOM_1354_MONOMER | -
MNXR49847_i | H(+) + an electron-transfer-related quinone + NADPH <=> NADP(+) + an electron-transfer-related quinol | intracellular | 1.6.5.10 | MetaCyc_GHOM_3497_MONOMER or MetaCyc_GHOM_1090_MONOMER or MetaCyc_GHOM_1354_MONOMER | -
MNXR49244_i | pyruvate + an electron-transfer-related quinol <=> an electron-transfer-related quinone + (R)-lactate | intracellular | 1.1.5.- | MetaCyc_GHOM_1778_MONOMER | -
MNXR61446_i | 2 H(+) + 2 a reduced cytochrome c-553 + pyruvate <=> 2 an oxidized cytochrome c-553 + (R)-lactate | intracellular | 1.1.2.5 | MetaCyc_GHOM_1778_MONOMER | -
primary_alcohol:NADP+ oxidoreductase | H(+) + aldehyde + NADPH <=> NADP(+) + a primary alcohol | intracellular | 1.1.1.2, 1.1.1.71 | MetaCyc_GHOM_403_MONOMER | -
MNXR37387_i | a primary alcohol + 2 an oxidized cytochrome c550 <=> aldehyde + 2 a reduced cytochrome c550 | intracellular | 1.1.2.8 | MetaCyc_GHOM_403_MONOMER | -
alcohol:azurin oxidoreductase | a primary alcohol + an oxidized azurin <=> aldehyde + a reduced azurin | intracellular | 1.1.9.1 | MetaCyc_GHOM_403_MONOMER | -
MNXR37386_i | 2 an oxidized cytochrome cL + a primary alcohol <=> 2 a reduced cytochrome cL + aldehyde | intracellular | 1.1.2.7 | MetaCyc_GHOM_403_MONOMER | -
RCH2NH2:oxygen oxidoreductase(deaminating)(flavin-containing) | H2O + dioxygen + an alkylamine <=> H(+) + NH4(+) + hydrogen peroxide + aldehyde | intracellular | 1.4.3.10, 1.4.3.12, 1.4.3.21, 1.4.3.22, 1.4.3.4, 1.4.3.5, 1.4.3.8 | MetaCyc_GHOM_3466_MONOMER or MetaCyc_GHOM_1129_MONOMER or MetaCyc_GHOM_1797_MONOMER | -
MNXR63782_i | H2O + dioxygen + monoamine <=> hydrogen peroxide + aldehyde + an alkylamine | intracellular | 1.4.3.4 | MetaCyc_GHOM_1129_MONOMER | -
MNXR61515_i | an alkylamine + a [protein]-L-glutamine <=> NH4(+) + a protein-N5-alkylglutamine | intracellular | 2.3.2.13 | MetaCyc_GHOM_3260_MONOMER or MetaCyc_GHOM_3263_MONOMER or MetaCyc_GHOM_1852_MONOMER | -
MNXR24226_i | H(+) + NH4(+) <=> NH4(+) | intracellular | - | - | -
2,3-diaminopropanoate ammonia-lyase (adding water; pyruvate-forming) | H(+) + 3-amino-L-alanine + H2O <=> 2 NH4(+) + pyruvate | intracellular | 4.3.1.15 | MetaCyc_GHOM_3256_MONOMER | -
MNXR61471_i | 7 H(+) + nitrite + 6 a reduced c-type cytochrome <=> NH4(+) + 2 H2O + 6 ferricytochrome c | intracellular | 1.7.2.2 | - | -
MNXR61914_i | 2 H2O + 4 ferricytochrome c <=> 4 a reduced c-type cytochrome + dioxygen | intracellular | 1.9.3.1 | MetaCyc_GHOM_2077_MONOMER or MetaCyc_GHOM_2078_MONOMER | -
MNXR61999_i | (S)-lactate + 2 ferricytochrome c <=> 2 a reduced c-type cytochrome + pyruvate | intracellular | 1.1.2.3 | MetaCyc_GHOM_2523_MONOMER | -
MNXR64192_i | H2O + 2 ferricytochrome c + HSO(3)(-) <=> 2 a reduced c-type cytochrome + sulfate | intracellular | 1.8.2.1 | MetaCyc_GHOM_2997_MONOMER | -
MNXR20355_i | H(+) + 2 H(+) + 2 Fe(2+) + sulfate <=> 2 Fe(3+) + H2O + HSO(3)(-) | intracellular | - | MetaCyc_GHOM_2997_MONOMER | -
MNXR22215_i | 2 Fe(2+) + 2 dioxygen <=> 2 Fe(3+) + 2 superoxide | intracellular | - | - | -
MNXR62621_i | H(+) + Fe(2+) + hydrogen peroxide <=> Fe(3+) + H2O + hydroxyl | intracellular | - | - | -
MNXR62372_i | H(+) + 8-oxo-dGTP <=> dGTP(3-) + hydroxyl | intracellular | - | - | -
MNXR62371_i | H(+) + 8-oxo-GTP <=> GTP + hydroxyl | intracellular | - | - | -
superoxide:superoxide oxidoreductase | 2 H(+) + 2 superoxide <=> hydrogen peroxide + dioxygen | intracellular | 1.15.1.1 | MetaCyc_GHOM_3096_MONOMER or MetaCyc_GHOM_886_MONOMER or MetaCyc_GHOM_2249_MONOMER | -
MNXR37809_i | 2 H(+) + dioxygen + L-tryptophan zwitterion <=> N-formylkynurenine | intracellular | 1.13.11.11, 1.13.11.52 | MetaCyc_GHOM_3431_MONOMER | -
MNXR37029_i | H2O + N-formylkynurenine <=> 3 H(+) + L-kynurenine zwitterion + formate | intracellular | 3.5.1.9 | MetaCyc_GHOM_1770_MONOMER | -
GTP 7,8-8,9-dihydrolase | H2O + GTP <=> H(+) + formate + 7,8-dihydroneopterin 3'-triphosphate(4-) | intracellular | 3.5.4.16 | MetaCyc_GHOM_36_MONOMER or MetaCyc_GHOM_299_MONOMER or MetaCyc_GHOM_2151_MONOMER | -
MNXR22038_i | H(+) + a reduced hydrogenase 3 + CO(2) <=> an oxidized hydrogenase 3 + formate | intracellular | - | MetaCyc_GHOM_3440_MONOMER | -
MNXR62576_i | 2 H(+) + a reduced hydrogenase 3 <=> an oxidized hydrogenase 3 + H2 | intracellular | - | - | -
MNXR63351_i | 2 H(+) + H2O + dioxygen + 4-Imidazolone-5-propanoate <=> NH4(+) + formate + 4-oxoglutaramate | intracellular | - | - | -
MNXR22864_i | H2O + formyl-isoglutamine <=> formate + L-isoglutamine | intracellular | - | - | -
glycinamide ribonucleotide transformylase | H(+) + N(2)-formyl-N(1)-(5-phospho-D-ribosyl)glycinamide(2-) + ADP + phosphate <=> ATP + formate + N(1)-(5-phospho-D-ribosyl)glycinamide(1-) | intracellular | 2.1.2.- | MetaCyc_GHOM_1860_MONOMER | -
Formyl-L-methionyl peptide amidohydrolase | H2O + formyl-L-methionyl peptide <=> H(+) + formate + methionyl peptide | intracellular | 3.5.1.88 | MetaCyc_GHOM_2611_MONOMER | -
RXN-14033 | alpha-aminobutyric acid + H2O <=> 2-oxobutanoate + NH4(+) + 2 H(+) | intracellular | - | MetaCyc_GHOM_2444_MONOMER | -
pyridoxal 5'-phosphate synthase (glutamine hydrolyzing) | H(+) + pyridoxal 5'-phosphate + 4 H2O + phosphate <=> NH4(+) + D-glyceraldehyde 3-phosphate + D-ribose 5-phosphate | intracellular | 4.3.3.6 | MetaCyc_GHOM_760_MONOMER or MetaCyc_GHOM_1318_MONOMER | -
pyridoxal 5'-phosphate synthase (glutamine hydrolyzing) | H(+) + pyridoxal 5'-phosphate + 3 H2O + L-glutamate + phosphate <=> L-glutamine zwitterion + D-glyceraldehyde 3-phosphate + D-ribose 5-phosphate | intracellular | 4.3.3.6 | MetaCyc_GHOM_760_MONOMER or MetaCyc_GHOM_1318_MONOMER | -
MNXR63001_i | L-glutamate + N-acetylglutaminylglutamine amide <=> L-glutamine zwitterion + N-acetylglutaminylglutamine | intracellular | - | MetaCyc_GHOM_3480_MONOMER or MetaCyc_GHOM_1317_MONOMER | -
MNXR62118_i | H(+) + ADP + D-ribose 5-phosphate <=> aldehydo-D-ribose + ATP | intracellular | 2.7.1.15 | MetaCyc_GHOM_3082_MONOMER or MetaCyc_GHOM_2668_MONOMER or MetaCyc_GHOM_2884_MONOMER or MetaCyc_GHOM_955_MONOMER or MetaCyc_GHOM_1190_MONOMER | -
MNXR6175_i | H2O + uridine <=> uracil + aldehydo-D-ribose | intracellular | 3.2.2.3 | MetaCyc_GHOM_1713_MONOMER | -
MNXR5507_i | H2O + cytidine <=> aldehydo-D-ribose + cytosine | intracellular | 3.2.2.- | - | -
MNXR20463_i | H2O + inosine <=> aldehydo-D-ribose + hypoxanthine | intracellular | 3.2.2.2 | - | -
MNXR22786_i | H(+) + ribose-1-arsenate + dihydrolipoate <=> lipoate + aldehydo-D-ribose + arsenite(1-) | intracellular | - | MetaCyc_GHOM_2085_MONOMER | -
MNXR20082_i | H2O + adenosine <=> adenine + aldehydo-D-ribose | intracellular | 3.2.2.7 | - | -
MNXR24255_i | beta-D-ribose <=> aldehydo-D-ribose | intracellular | - | - | -
MNXR24171_i | H2O + xanthosine <=> aldehydo-D-ribose + 9H-xanthine | intracellular | 3.2.2.1 | MetaCyc_GHOM_1713_MONOMER | -
MNXR24172_i | H2O + guanosine <=> aldehydo-D-ribose + guanine | intracellular | 3.2.2.1 | MetaCyc_GHOM_1713_MONOMER | -
MNXR37246_i | H2O + purine ribonucleoside <=> aldehydo-D-ribose + purine nucleobase | intracellular | 3.2.2.1 | MetaCyc_GHOM_1713_MONOMER | -
MNXR37677_i | purine ribonucleoside + arsenate(2-) <=> ribose-1-arsenate + purine nucleobase | intracellular | 2.4.2.1 | MetaCyc_GHOM_1079_MONOMER | -
RXN-14029 | a purine 2'-deoxyribonucleoside: + phosphate <=> purine nucleobase + 2-deoxy-alpha-D-ribose 1-phosphate(2-) | intracellular | - | MetaCyc_GHOM_1079_MONOMER | -
MNXR37237_i | purine ribonucleoside + phosphate <=> alpha-D-ribose 1-phosphate(2-) + purine nucleobase | intracellular | 2.4.2.1 | MetaCyc_GHOM_1079_MONOMER | -
MNXR62083_i | H(+) + pyrimidine nucleoside + phosphate <=> alpha-D-ribose 1-phosphate(2-) + pyrimidine nucleobase | intracellular | 2.4.2.2 | MetaCyc_GHOM_115_MONOMER | -
MNXR63854_i | 7-ammoniomethyl-7-deazaguanine + a guanine34 in tRNA <=> a 7-aminomethyl-7-deazaguanosine34 in tRNA + guanine | intracellular | 2.4.2.29 | MetaCyc_GHOM_2341_MONOMER | -
MNXR24120_i | 2 H(+) + an epoxyqueuosine34 in tRNA + adenine + L-methionine zwitterion <=> a 7-aminomethyl-7-deazaguanosine34 in tRNA + S-adenosyl-L-methionine | intracellular | 2.4.99.17 | MetaCyc_GHOM_1704_MONOMER | -
RXN-13826 | precorrin-7: C44H52N4O14 + S-adenosyl-L-methionine <=> precorrin-8X(7-) + S-adenosyl-L-homocysteine + 2 H(+) | intracellular | - | - | -
RXN-13824 | precorrin-6B + S-adenosyl-L-methionine <=> precorrin-7: C44H52N4O14 + S-adenosyl-L-homocysteine + CO(2) + 3 H(+) | intracellular | - | - | -
MNXR4115_i | H(+) + precorrin-3A(7-) + S-adenosyl-L-homocysteine <=> S-adenosyl-L-methionine + precorrin-2(7-) | intracellular | 2.1.1.130 | MetaCyc_GHOM_3452_MONOMER | -
S-adenosyl-L-methionine:fluoride adenosyltransferase | 5'-deoxy-5'-fluoroadenosine + L-methionine zwitterion <=> S-adenosyl-L-methionine + fluoride | intracellular | 2.5.1.63 | - | -
MNXR23773_i | H(+) + menaquinol-10 + S-adenosyl-L-homocysteine <=> S-adenosyl-L-methionine + demethylmenaquinol-10 | intracellular | 2.1.1.163 | MetaCyc_GHOM_2749_MONOMER or MetaCyc_GHOM_2836_MONOMER | -
MNXR23702_i | H(+) + menaquinol-9 + S-adenosyl-L-homocysteine <=> S-adenosyl-L-methionine + demethylmenaquinol-9 | intracellular | 2.1.1.163 | MetaCyc_GHOM_2749_MONOMER or MetaCyc_GHOM_2836_MONOMER | -
MNXR23774_i | H(+) + menaquinol-11 + S-adenosyl-L-homocysteine <=> S-adenosyl-L-methionine + demethylmenaquinol-11 | intracellular | 2.1.1.163 | MetaCyc_GHOM_2749_MONOMER or MetaCyc_GHOM_2836_MONOMER | -
MNXR52141_i | S-adenosyl-L-homocysteine + a menaquinone <=> a demethylmenaquinone + S-adenosyl-L-methionine | intracellular | 2.1.1.-, 2.1.1.163 | MetaCyc_GHOM_2749_MONOMER or MetaCyc_GHOM_2836_MONOMER | -
MNXR62488_i | H(+) + menaquinol-7 + S-adenosyl-L-homocysteine <=> S-adenosyl-L-methionine + demethylmenaquinol-7 | intracellular | 2.1.1.163 | MetaCyc_GHOM_2749_MONOMER or MetaCyc_GHOM_2836_MONOMER | -
MNXR63708_i | H(+) + all-trans-Heptaprenyl diphosphate + 1,4-dihydroxy-2-naphthoate <=> diphosphate(3-) + CO(2) + demethylmenaquinol-7 | intracellular | 2.5.1.74 | - | -
MNXR62047_i | 3 H(+) + 4-coumaroyl-CoA + 3 malonyl-CoA <=> 4 CoA + 2',4,4',6'-tetrahydroxychalcone + 3 CO(2) | intracellular | 2.3.1.74 | MetaCyc_GHOM_900_MONOMER or MetaCyc_GHOM_2468_MONOMER | -
MNXR63219_i | H(+) + a 2(R)-hydroperoxy fatty acid <=> CO(2) + H2O + fatty aldehyde | intracellular | - | - | -
MNXR11510_i | 2 H(+) + urea-1-carboxylate + ADP + phosphate <=> urea + CO(2) + H2O + ATP | intracellular | 6.3.4.6 | - | -
R03758 | 2 H(+) + L-2-amino-3-oxobutanoate <=> ammonioacetone + CO(2) | intracellular | 1.1.1.103 | - | -
MNXR22886_i | H(+) + 3-methyl-2-oxobutanoate <=> CO(2) + isobutyraldehyde | intracellular | 4.1.1.72 | MetaCyc_GHOM_1907_MONOMER | -
MNXR21898_i | H(+) + N,N-dihydroxy-L-phenylalaninate <=> CO(2) + H2O + N-benzylformamide | intracellular | - | - | -
MNXR21897_i | N-benzylformamide <=> (Z)-phenylacetaldoxime | intracellular | - | - | -
MNXR63068_i | H(+) + 2 H2O + (Z)-phenylacetaldoxime <=> NH4(+) + hydrogen peroxide + phenylacetaldehyde | intracellular | - | - | -
MNXR37222_i | 4 H(+) + H2O + 4 porphobilinogen(1-) <=> 4 H(+) + 4 NH4(+) + hydroxymethylbilane | intracellular | 2.5.1.61 | MetaCyc_GHOM_177_MONOMER | -
MNXR32575_i | H2O + uroporphyrinogen III(8-) <=> hydroxymethylbilane | intracellular | 4.2.1.75 | MetaCyc_GHOM_2063_MONOMER | -
MNXR57681_i | pyrazinecarboxamide + H2O <=> pyrazine-2-carboxylate + NH4(+) | intracellular | 3.5.1.-, 3.5.1.19 | MetaCyc_GHOM_1874_MONOMER | -
MNXR23555_i | H(+) + H2O + dioxygen + L-phenylalanine <=> CO(2) + NH4(+) + hydrogen peroxide + phenylacetaldehyde | intracellular | - | - | -
MNXR22623_i | 2 H(+) + 2 dioxygen + 2 NADPH + L-phenylalanine <=> CO(2) + 3 H2O + N-benzylformamide + 2 NADP(+) | intracellular | 1.14.13.124 | - | -
MNXR7076_i | H(+) + (3E)-5-oxopent-3-ene-1,2,5-tricarboxylate <=> CO(2) + 2-oxohept-3-enedioate | intracellular | 4.1.1.68 | MetaCyc_GHOM_1144_MONOMER | -
MNXR24112_i | H(+) + pyruvate + a [pyruvate dehydrogenase E2 protein] N6-lipoyl-L-lysine <=> CO(2) + a [pyruvate dehydrogenase E2 protein] N6-S-acetyldihydrolipoyl-L-lysine | intracellular | 1.2.4.1 | MetaCyc_GHOM_359_MONOMER or MetaCyc_GHOM_360_MONOMER or MetaCyc_GHOM_442_MONOMER or MetaCyc_GHOM_443_MONOMER or MetaCyc_GHOM_2645_MONOMER or MetaCyc_GHOM_2646_MONOMER | -
MNXR62612_i | Thiamine diphosphate + a [pyruvate dehydrogenase E2 protein] N6-S-acetyldihydrolipoyl-L-lysine <=> a [pyruvate dehydrogenase E2 protein] N6-lipoyl-L-lysine + 2-Hydroxyethyl-ThPP | intracellular | - | MetaCyc_GHOM_359_MONOMER or MetaCyc_GHOM_360_MONOMER or MetaCyc_GHOM_442_MONOMER or MetaCyc_GHOM_443_MONOMER or MetaCyc_GHOM_2645_MONOMER or MetaCyc_GHOM_2646_MONOMER | -
2-Acetolactate pyruvate-lyase (carboxylating) | pyruvate + 2-Hydroxyethyl-ThPP <=> H(+) + 2-acetyllactate + Thiamine diphosphate | intracellular | 2.2.1.6 | Deide_16810 or Deide_16820 | -
MNXR57101_i | H(+) + AMP + Thiamine diphosphate <=> ATP + thiamine(1+) | intracellular | 2.7.6.2 | MetaCyc_GHOM_1808_MONOMER | -
MNXR5047_i | H2O + thiamine(1+) monophosphate(2-) <=> thiamine(1+) + phosphate | intracellular | 3.1.3.2 | MetaCyc_GHOM_729_MONOMER | -
MNXR62388_i | a 3-oxo-glutaryl-[acp] methyl ester + CoA + CO(2) <=> a malonyl-[acp] + malonyl-CoA methyl ester | intracellular | 2.3.1.180 | MetaCyc_GHOM_643_MONOMER | -
MNXR62017_i | H(+) + holo-[acyl-carrier protein] + malonyl-CoA <=> CoA + a malonyl-[acp] | intracellular | 2.3.1.39 | MetaCyc_GHOM_644_MONOMER | -
MNXR19386_i | CoA + CO(2) + an acetoacetyl-[acp] <=> acetyl-CoA(4-) + a malonyl-[acp] | intracellular | 2.3.1.180 | MetaCyc_GHOM_643_MONOMER | -
MNXR63875_i | a biotinylated [BCCP dimer] + malonyl-CoA <=> a carboxylated-biotinylated [BCCP dimer] + acetyl-CoA(4-) | intracellular | 6.4.1.2 | MetaCyc_GHOM_197_MONOMER | -
MNXR20687_i | acetoacetate + L-3-aminobutanoyl-CoA(3-) <=> acetyl-CoA(4-) + (5S)-5-amino-3-oxohexanoic acid zwitterion | intracellular | - | - | -
MNXR20296_i | H(+) + CoA + Aliphatic-N-Acetyl-Diamines <=> an aliphatic α,ω-diamine + acetyl-CoA(4-) | intracellular | 2.3.1.57 | MetaCyc_GHOM_2799_MONOMER | -
MNXR4886_i | H(+) + CoA + N(1)-acetylspermidine <=> spermidine(3+) + acetyl-CoA(4-) | intracellular | 2.3.1.57 | - | -
MNXR1597_i | H(+) + CoA + N(1)-acetylsperminium(3+) <=> acetyl-CoA(4-) + spermine(4+) | intracellular | 2.3.1.57, 2.6.1.29 | - | -
MNXR64061_i | H(+) + 2-carboxyl-cerotoyl-CoA <=> hexacosanoyl-CoA + CO(2) | intracellular | 6.4.1.3 | MetaCyc_GHOM_456_MONOMER or MetaCyc_GHOM_1697_MONOMER | -
1-Carboxyvinyl carboxyphosphonate phosphorylmutase (decarboxylating) | H(+) + 1-carboxylatovinyl carboxylatophosphonate(3-) <=> CO(2) + 3-[hydroxy(oxido)phosphoranyl]pyruvate(2-) | intracellular | 2.7.8.23 | MetaCyc_GHOM_625_MONOMER | -
phytanoyl-CoA, 2-oxoglutarate:oxygen oxidoreductase (2-hydroxylating) | CO(2) + succinate(2-) + 2-hydroxyphytanoyl-CoA(4-) <=> 2-oxoglutarate + dioxygen + phytanoyl-CoA(4-) | intracellular | 1.14.11.18 | MetaCyc_GHOM_2981_MONOMER or MetaCyc_GHOM_2616_MONOMER | -
MNXR64142_i | CO(2) + succinate(2-) + a 2-hydroxy-3-methyl-branched 2,3,4-saturated fatty acyl-CoA <=> 2-oxoglutarate + dioxygen + a 3-methyl-branched 2,3,4-saturated fatty acyl-CoA | intracellular | 1.14.11.- | MetaCyc_GHOM_2981_MONOMER or MetaCyc_GHOM_2616_MONOMER | -
MNXR63548_i | H(+) + H2O + (3,4-dihydroxyphenyl)acetate + FAD <=> H(+) + FADH2 + dioxygen + 4-hydroxyphenylacetate | intracellular | 1.14.14.9 | MetaCyc_GHOM_3278_MONOMER | -
S-sulfanylglutathione:oxygen oxidoreductase | H2O + S-sulfanylglutathionate(1-) + dioxygen <=> H(+) + glutathione + HSO(3)(-) | intracellular | 1.13.11.18 | - | -
MNXR23659_i | hypoglycin A + glutathione <=> hypoglycin B + L-cysteinylglycine | intracellular | 2.3.2.2 | MetaCyc_GHOM_3212_MONOMER or MetaCyc_GHOM_2441_MONOMER | -
MNXR23095_i | glutathione + intracellular S0 <=> S-sulfanylglutathionate(1-) | intracellular | - | - | -
MNXR62701_i | H(+) + NADPH + selenodiglutathione(2-) <=> H(+) + NADP(+) + glutathione + glutathioselenol(1-) | intracellular | - | - | -
MNXR62674_i | 3 H(+) + selenous acid + AMP + glutathione disulfide(2-) <=> 2 H(+) + adenosine 5'-phosphoselenate + 2 glutathione | intracellular | 1.8.4.9 | - | -
S-(hydroxymethyl)glutathione:NADP+ oxidoreductase | H(+) + NADPH + S-formylglutathionate(1-) <=> S-(hydroxymethyl)glutathione(1-) + NADP(+) | intracellular | 1.1.1.284 | MetaCyc_GHOM_1954_MONOMER | -
reduced-riboflavin:NADP+ oxidoreductase | 2 H(+) + riboflavin + NADPH <=> H(+) + reduced riboflavin + NADP(+) | intracellular | 1.5.1.30, 1.5.1.41 | MetaCyc_GHOM_1223_MONOMER | -
MNXR24381_i | a (1'-hydroxy-3',5'-dioxo-2'-(3''-oxobutanoyl)cyclohexyl)-3,5-dioxohexanethioate-[PKS-acp] + NADPH <=> a (1',5'-dihydroxy-3'-oxo-2'-(3''-oxobutanoyl)cyclohexyl)-3,5-dioxohexanethioate-[PKS-acp] + NADP(+) | intracellular | 1.3.1.- | MetaCyc_GHOM_3065_MONOMER or MetaCyc_GHOM_1886_MONOMER or MetaCyc_GHOM_2395_MONOMER | -
MNXR22677_i | H(+) + N-acetyl-L-2-aminoadipate 6-phosphate + NADPH <=> N-acetyl-L-2-aminoadipate semialdehyde + NADP(+) + phosphate | intracellular | - | MetaCyc_GHOM_811_MONOMER or MetaCyc_GHOM_1171_MONOMER | -
MNXR13501_i | H(+) + phenylacetaldehyde + NADPH <=> 2-phenylethanol + NADP(+) | intracellular | 1.1.1.-, 1.1.1.1, 1.1.1.90 | - | -
MNXR64075_i | H(+) + a cis,cis-delta11,23-3-oxo-C42:2-[acp] + NADPH <=> a cis,cis-delta11,23-3-hydroxyC42:2-[acp] + NADP(+) | intracellular | 1.1.1.100 | MetaCyc_GHOM_3007_MONOMER or MetaCyc_GHOM_646_MONOMER | -
MNXR23874_i | H(+) + NADPH + a 3-oxo-dodecanoyl-[acp] <=> a (R)-3-hydroxydodecanoyl-[acp] + NADP(+) | intracellular | 1.1.1.100 | MetaCyc_GHOM_3007_MONOMER or MetaCyc_GHOM_646_MONOMER | -
MNXR64058_i | H(+) + a cis,cis-delta5,17-3-oxo-C36:2-[acp] + NADPH <=> a cis,cis-delta5,17-3-hydroxyC36:2[acp] + NADP(+) | intracellular | 1.1.1.100 | MetaCyc_GHOM_3007_MONOMER or MetaCyc_GHOM_646_MONOMER | -
MNXR64025_i | H(+) + a cis,cis-delta17,35-3-oxo-C54:2-[acp] + NADPH <=> a cis,cis-delta17,35-3-hydroxyC54:2-[acp] + NADP(+) | intracellular | 1.1.1.100 | MetaCyc_GHOM_3007_MONOMER or MetaCyc_GHOM_646_MONOMER | -
MNXR23871_i | H(+) + NADPH + a 3-oxo-decanoyl-[acp] <=> NADP(+) + an (R)-3-hydroxydecanoyl-[acp] | intracellular | 1.1.1.100 | MetaCyc_GHOM_3007_MONOMER or MetaCyc_GHOM_646_MONOMER | -
MNXR20342_i | H2O + a trans-Δ2-decenoyl-[acp] <=> an (R)-3-hydroxydecanoyl-[acp] | intracellular | 4.2.1.59 | - | -
MNXR64037_i | H(+) + a cis,cis-delta9,21-3-oxo-C40:2-[acp] + NADPH <=> a cis,cis-delta9,21-3-hydroxyC40:2-[acp] + NADP(+) | intracellular | 1.1.1.100 | MetaCyc_GHOM_3007_MONOMER or MetaCyc_GHOM_646_MONOMER | -
MNXR23868_i | H(+) + NADPH + a 3-oxo-octanoyl-[acp] <=> a (R)-3-hydroxyoctanoyl-[acp] + NADP(+) | intracellular | 1.1.1.100 | MetaCyc_GHOM_3007_MONOMER or MetaCyc_GHOM_646_MONOMER | -
MNXR24442_i | NADPH + a 3-oxo-behenoyl-[acp] <=> NADP(+) + a (R)-3-hydroxybehenoyl-[acp] | intracellular | 1.1.1.100 | MetaCyc_GHOM_3007_MONOMER or MetaCyc_GHOM_646_MONOMER | -
MNXR64011_i | H(+) + a cis,cis-delta13,31-3-oxo-C50:2-[acp] + NADPH <=> a cis,cis-delta13,31-3-hydroxy C50:2-[acp] + NADP(+) | intracellular | 1.1.1.100 | MetaCyc_GHOM_3007_MONOMER or MetaCyc_GHOM_646_MONOMER | -
MNXR23878_i | H(+) + NADPH + a 3-oxo-myristoyl-[acp] <=> NADP(+) + an (3R)-3-hydroxymyristoyl-[acp] | intracellular | 1.1.1.100 | MetaCyc_GHOM_3007_MONOMER or MetaCyc_GHOM_646_MONOMER | -
MNXR23879_i | H2O + a trans tetradec-2-enoyl-[acp] <=> an (3R)-3-hydroxymyristoyl-[acp] | intracellular | 4.2.1.59 | MetaCyc_GHOM_1195_MONOMER | -
MNXR64052_i | H(+) + a cis-delta7-3-oxo-C26:1-[acp] + NADPH <=> a cis-delta7-3-hydroxyC26:1-[acp] + NADP(+) | intracellular | 1.1.1.100 | MetaCyc_GHOM_3007_MONOMER or MetaCyc_GHOM_646_MONOMER | -
MNXR64073_i | H(+) + a cis,cis-delta9,27-3-oxo-C46:2-[acp] + NADPH <=> a cis,cis-delta9,27-3-hydroxyC46:2-[acp] + NADP(+) | intracellular | 1.1.1.100 | MetaCyc_GHOM_3007_MONOMER or MetaCyc_GHOM_646_MONOMER | -
MNXR64065_i | H(+) + a cis,cis-delta15,27-3-oxo-C46:2-[acp] + NADPH <=> a cis,cis-delta15,27-3-hydroxyC46:2-[acp] + NADP(+) | intracellular | 1.1.1.100 | MetaCyc_GHOM_3007_MONOMER or MetaCyc_GHOM_646_MONOMER | -
MNXR64059_i | H(+) + a cis,cis-delta19,37-3-oxo-C56:2-[acp] + NADPH <=> a cis,cis-delta19,37-3-hydroxy-C56:2-[acp] + NADP(+) | intracellular | 1.1.1.100 | MetaCyc_GHOM_3007_MONOMER or MetaCyc_GHOM_646_MONOMER | -
MNXR64051_i | H(+) + a cis-delta15-3-oxo-C34:1-[acp] + NADPH <=> a cis-delta15-3-hydroxyC34:1-[acp] + NADP(+) | intracellular | 1.1.1.100 | MetaCyc_GHOM_3007_MONOMER or MetaCyc_GHOM_646_MONOMER | -
MNXR64039_i | H(+) + a cis-delta13-3-oxo-C32:1-[acp] + NADPH <=> a cis-delta13-3-hydroxyC32:1-[acp] + NADP(+) | intracellular | 1.1.1.100 | MetaCyc_GHOM_3007_MONOMER or MetaCyc_GHOM_646_MONOMER | -
MNXR23888_i | H(+) + a 3-oxo-petroslinoyl-[acp] + NADPH <=> a (R)-3-hydroxypetroselinoyl-[acp] + NADP(+) | intracellular | 1.1.1.100 | MetaCyc_GHOM_3007_MONOMER or MetaCyc_GHOM_646_MONOMER | -
MNXR21506_i | H(+) + a 3-oxo-glutaryl-[acp] methyl ester + NADPH <=> a 3R-hydroxyglutaryl-[acp] methyl ester + NADP(+) | intracellular | 1.1.1.100 | MetaCyc_GHOM_3007_MONOMER or MetaCyc_GHOM_646_MONOMER | -
MNXR64079_i | H(+) + a cis,cis-delta17,29-3-oxo-C48:2-[acp] + NADPH <=> a cis,cis-delta17,29-3-hydroxyC48:2-[acp] + NADP(+) | intracellular | 1.1.1.100 | MetaCyc_GHOM_3007_MONOMER or MetaCyc_GHOM_646_MONOMER | -
CoA:NADP+ oxidoreductase | H(+) + CoA-disulfide + NADPH <=> 2 CoA + NADP(+) | intracellular | 1.8.1.14 | MetaCyc_GHOM_1112_MONOMER | -
MNXR64035_i | H(+) + a cis-delta9-3-oxo-C28:1-[acp] + NADPH <=> a cis-delta9-3-hydroxyC28:1-[acp] + NADP(+) | intracellular | 1.1.1.100 | MetaCyc_GHOM_3007_MONOMER or MetaCyc_GHOM_646_MONOMER | -
MNXR64021_i | H(+) + a cis-delta11-3-oxo-C30:1-[acp] + NADPH <=> a cis-delta11-3-hydroxyC30:1-[acp] + NADP(+) | intracellular | 1.1.1.100 | MetaCyc_GHOM_3007_MONOMER or MetaCyc_GHOM_646_MONOMER | -
MNXR6719_i | H(+) + NADPH + 5-dehydro-D-gluconate <=> L-idonate + NADP(+) | intracellular | 1.1.1.128, 1.1.1.264 | MetaCyc_GHOM_2921_MONOMER | -
MNXR23882_i | H(+) + NADPH + a 3-oxo-palmitoyl-[acp] <=> an (R)-3-hydroxypalmitoyl-[acp] + NADP(+) | intracellular | 1.1.1.100 | MetaCyc_GHOM_3007_MONOMER or MetaCyc_GHOM_646_MONOMER | -
MNXR64043_i | H(+) + a cis-delta21-3-oxo-C40:1-[acp] + NADPH <=> a cis-delta21-3-hydroxyC40:1-[acp] + NADP(+) | intracellular | 1.1.1.100 | MetaCyc_GHOM_3007_MONOMER or MetaCyc_GHOM_646_MONOMER | -
MNXR3146_i | H(+) + (S)-2-hydroxy-2-ethyl-3-oxobutanoate + NADPH <=> (2R,3R)-2,3-dihydroxy-3-methylpentanoate + NADP(+) | intracellular | 1.1.1.86 | MetaCyc_GHOM_1909_MONOMER | -
MNXR64012_i | H(+) + a cis-delta19-3-oxo-C38:1-[acp] + NADPH <=> a cis-delta19-3-hydroxyC38:1-[acp] + NADP(+) | intracellular | 1.1.1.100 | MetaCyc_GHOM_3007_MONOMER or MetaCyc_GHOM_646_MONOMER | -
MNXR64031_i | H(+) + a cis,cis-delta13,25-3-oxo-C44:2-[acp] + NADPH <=> a cis,cis-delta13,25-3-hydroxyC44:2-[acp] + NADP(+) | intracellular | 1.1.1.100 | MetaCyc_GHOM_3007_MONOMER or MetaCyc_GHOM_646_MONOMER | -
MNXR23892_i | H(+) + a 3-oxo-cis-vaccenoyl-[acp] + NADPH <=> a (R)-3-hydroxy-cis-vaccenoyl-[acp] + NADP(+) | intracellular | 1.1.1.100 | MetaCyc_GHOM_3007_MONOMER or MetaCyc_GHOM_646_MONOMER | -
MNXR23893_i | a (R)-3-hydroxy-cis-vaccenoyl-[acp] <=> a cis-vaccen-2-enoyl-[acp] + H2O | intracellular | 4.2.1.59 | - | -
MNXR20965_i | H(+) + a 3-oxo-cis-Δ7-tetradecenoyl-[acp] + NADPH <=> a 3R-hydroxy cis Δ7-tetradecenoyl-[acp] + NADP(+) | intracellular | 1.1.1.100 | MetaCyc_GHOM_3007_MONOMER or MetaCyc_GHOM_646_MONOMER | -
MNXR20966_i | a 3R-hydroxy cis Δ7-tetradecenoyl-[acp] <=> a trans-Δ3-cis-Δ7-tetradecenoyl-[acp] + H2O | intracellular | 4.2.1.59 | - | -
MNXR64091_i | H(+) + a cis,cis-delta19,31-3-oxo-C50:2-[acp] + NADPH <=> a cis,cis-delta19,31-3-hydroxyC50:2-[acp] + NADP(+) | intracellular | 1.1.1.100 | MetaCyc_GHOM_3007_MONOMER or MetaCyc_GHOM_646_MONOMER | -
MNXR64085_i | H(+) + a cis,cis-delta11,29-3-oxo-C48:2-[acp] + NADPH <=> a cis,cis-delta11,29-3-hydroxy C48:2-[acp] + NADP(+) | intracellular | 1.1.1.100 | MetaCyc_GHOM_3007_MONOMER or MetaCyc_GHOM_646_MONOMER | -
MNXR64074_i | H(+) + a cis,cis-delta21,39-3-oxo-C58:2-[acp] + NADPH <=> a cis,cis-delta21,39-3-hydroxyC58:2-[acp] + NADP(+) | intracellular | 1.1.1.100 | MetaCyc_GHOM_3007_MONOMER or MetaCyc_GHOM_646_MONOMER | -
MNXR37828_i | 3 H(+) + NADP(+) + divinyl protochlorophyllide a <=> NADPH + 131-oxo-magnesium-protoporphyrin IX 13-monomethyl ester | intracellular | 1.14.13.- | - | -
MNXR37827_i | 3 H(+) + NADP(+) + 131-oxo-magnesium-protoporphyrin IX 13-monomethyl ester <=> NADPH + 131-hydroxy-magnesium-protoporphyrin IX 13-monomethyl ester | intracellular | 1.14.13.- | - | -
MNXR52397_i | H2O + NADPH + magnesium-protoporphyrin IX 13-monomethyl ester <=> 3 H(+) + NADP(+) + 131-hydroxy-magnesium-protoporphyrin IX 13-monomethyl ester | intracellular | 1.14.13.- | - | -
MNXR64040_i | H(+) + a cis,cis-delta7,19-3-oxo-C38:2-[acp] + NADPH <=> a cis,cis-delta7,19-3-hydroxyC38:2-[acp] + NADP(+) | intracellular | 1.1.1.100 | MetaCyc_GHOM_3007_MONOMER or MetaCyc_GHOM_646_MONOMER | -
MNXR21510_i | H(+) + a 3-oxo-pimelyl-[acp] methyl ester + NADPH <=> a 3R-hydroxypimelyl-[acp] methyl ester + NADP(+) | intracellular | 1.1.1.100 | MetaCyc_GHOM_3007_MONOMER or MetaCyc_GHOM_646_MONOMER | -
MNXR19616_i | H(+) + NADPH + a 3-oxoacyl-[acp] <=> NADP(+) + a (3R)-3-hydroxyacyl-[acyl-carrier protein] | intracellular | 1.1.1.100 | MetaCyc_GHOM_3007_MONOMER or MetaCyc_GHOM_646_MONOMER | -